3,6-anhydro-alpha-L-galactopyranose degradation in an organism or community that the file does not name
Subsystem of SRR22360833_bin.1 (ParkinsonLab/Chicken_microbiome), a genome-scale metabolic model of an organism or community that the file does not name. It holds 3 reactions and 3 genes.

1. ATP:2-dehydro-3-deoxy-D-gluconate 6-phosphotransferase, EC 2.7.1.178, 2.7.1.45
   ATP + 2-keto-3-deoxygluconate -> H+ + ADP + 2-Keto-3-deoxy-6-phosphogluconate  (cytosol)
   Genes: k141_160736_1823_891 or k141_36666_9699_8677

2. 2-Dehydro-3-deoxy-D-gluconate:NAD+ 5-oxidoreductase, EC 1.1.1.125
   NAD + 2-keto-3-deoxygluconate <-> H+ + NADH + 2,5-Diketo-3-deoxy-D-gluconate  (cytosol)
   Genes: k141_155556_547_1302

3. ATP:2-dehydro-3-deoxy-D-gluconate 6-phosphotransferase, EC 2.7.1.178, 2.7.1.45
   ATP + 2-keto-3-deoxygluconate -> H+ + ADP + 2-Dehydro-3-deoxy-D-galactonate 6-phosphate  (cytosol)
   Genes: k141_160736_1823_891 or k141_36666_9699_8677

Genes: k141_160736_1823_891, k141_36666_9699_8677, k141_155556_547_1302